One subsystem of Puniya2021 - Naive CD4+ T cell metabolic model (tkn-tub/bioelectrodynamics), a genome-scale metabolic model of Homo sapiens: 40 reactions and 40 genes.

- 3-Methyl-2-Oxopentanoate + Proton + Nicotinamide Adenine Dinucleotide - Reduced <-> 2-Hydroxy-3-Methyl-Valerate + Nicotinamide Adenine Dinucleotide in the cytoplasm. Formation of 2-Hydroxy-3-Methyl-Valerate (EC 1.1.1.27), encoded by (LDHB and LDHA) or LDHAL6A or LDHC or LDHA or UEVLD or LDHB or LDHAL6B. A common clinical finding in maple syrup urine disease (MSUD) is increased concentrations in plasma and urine of valine, leucine, and isoleucine and their branched chain 2-keto- and 2-hydroxy acid metabolites. This is the result of partial, intermittent, or complete loss of activity of one or more components making up the branched chain 2-ketoacid dehydrogenase (BCKD) complex. Restricted oxidative decarboxylation of 2-ketoisovaleric, 2-ketoisocaproic, and 2-keto-3-methylvaleric acids to isobutyryl-CoA, isovaleryl-CoA, and 2-methylbutyryl-CoA, respectively, causes the accumulation of these 2-ke
- 3-Methyl-2-Oxobutanoate + Proton + Nicotinamide Adenine Dinucleotide - Reduced <-> 2-Hydroxy-Isovalerate + Nicotinamide Adenine Dinucleotide in the cytoplasm. Formation of 2-Hydroxy-Isovalerate (EC 1.1.1.27), encoded by (LDHB and LDHA) or LDHAL6A or LDHC or LDHA or UEVLD or LDHB or LDHAL6B. A common clinical finding in maple syrup urine disease (MSUD) is increased concentrations in plasma and urine of valine, leucine, and isoleucine and their branched chain 2-keto- and 2-hydroxy acid metabolites. This is the result of partial, intermittent, or complete loss of activity of one or more components making up the branched chain 2-ketoacid dehydrogenase (BCKD) complex. Restricted oxidative decarboxylation of 2-ketoisovaleric, 2-ketoisocaproic, and 2-keto-3-methylvaleric acids to isobutyryl-CoA, isovaleryl-CoA, and 2-methylbutyryl-CoA, respectively, causes the accumulation of these 2-ke
- Water + Hydroxymethylglutaryl Coenzyme A -> 3-Hydroxy-3-Methyl-Glutarate + Coenzyme A + Proton in the cytoplasm. Formation of 3-Hydroxy-3-Methyl-Glutarate, no gene assigned. 3-Hydroxy-3-methylglutaryl-CoA lyase deficiency is a rare autosomal recessive disorder with the cardinal manifestations of metabolic acidosis without ketonuria, hypoglycemia, and a characteristic pattern of elevated urinary organic acid metabolites, which include 3-hydroxy-3-methylglutaric, 3-methylglutaric, and 3-hydroxyisovaleric acids. Urinary levels of 3-methylcrotonylglycine may be increased. Dicarboxylic aciduria, hepatomegaly, and hyperammonemia may also be observed. Presenting clinical signs include irritability, lethargy, coma, and vomiting (summary by Gibson et al., 1988).
- 3-Hydroxyisovaleryl Coenzyme A + Water -> 3-Hydroxyisovaleric Acid + Coenzyme A + Proton in the mitochondrion. Formation of 3-Hydroxy-Isovalerate, no gene assigned. 3-OH-isovalerate, another major metabolite, is derived through the action of a crtonase on 3-methyl-crotonyl-CoA and the subsequent hydrolysis of the CoA-ester. There is increased excretion of lactate, glutarate, 3-hydroxyisovalerate and 3-methylglutaconate during clinical episodes of propionic acidemia
- 3-Methyl-Glutaconate + Proton + Nicotinamide Adenine Dinucleotide Phosphate - Reduced -> 3-Methyl-Glutarate + Nicotinamide Adenine Dinucleotide Phosphate in the cytoplasm. Formation of 3-Methyl-Glutarate, no gene assigned.
- Glycine + Phenylacetyl Coenzyme A -> Coenzyme A + Proton + Phenylacetylglycine in the cytoplasm. Glycine N-Acyltransferase, Phenylacetate (EC 2.3.1.13), no gene assigned.
- 4-Methyl-2-Oxopentanoate + Oxygen -> Beta-Hydroxy-Beta-Methylbutyrate + Carbon Dioxide + Proton in the cytoplasm. RE1266 (EC 1.13.11), no gene assigned. PMID 11027593.
- (2S,3S)-3-Hydroxy-2-Methylbutanoyl Coenzyme A + Water -> 2-Methyl-3-Hydroxy-Butyrate + Coenzyme A + Proton in the mitochondrion. Formation of 2-Methyl-3-Hydroxy-Butyrate, no gene assigned. The formation of the normal urinary metabolite 3-hydroxy-2-methylbutanoic acid (HMBA), excreted in abnormally high amounts in beta-ketothiolase deficiency, is not absolutely clarified. Metabolic pathways involving this metabolite are isoleucine catabolism, as well as presumably beta-oxidation of fatty acids and ketogenesis. The latter two pathways are distinguishable in their enantioselectivity. Enantioselective analysis gives further information on interfering metabolic pathways and the selectivity of the enzyme(s) forming HMBA. Different ratios of the stereoisomers of HMBA in control urine s
- 2-Methyl-3-Oxopropanoate + L-Glutamate <-> (S)-3-Aminoisobutyric Acid + 2-Oxoglutarate in the mitochondrion. L-3-Aminoisobutyrate Transaminase, Mitochondrial (EC 2.6.19.4), encoded by ABAT.
- 2-Oxoglutarate + L-Isoleucine <-> 3-Methyl-2-Oxopentanoate + L-Glutamate in the mitochondrion. Isoleucine Transaminase, Mitochondrial (EC 2.6.1.42), encoded by BCAT2.
- 3-Methyl-2-Oxopentanoate + Coenzyme A + Nicotinamide Adenine Dinucleotide -> 2-Methylbutanoyl Coenzyme A + Carbon Dioxide + Nicotinamide Adenine Dinucleotide - Reduced in the mitochondrion. 2-Oxoisovalerate Dehydrogenase (Acylating (EC 1.2.1, 1.2.1.25), encoded by DBT and BCKDHB and BCKDHA and DLD.
- 2-Methylbutanoyl Coenzyme A + Flavin Adenine Dinucleotide Oxidized -> 2-Methylcrotonoyl Coenzyme A + Flavin Adenine Dinucleotide Reduced in the mitochondrion. Acyl Coenzyme A Dehydrogenase (2-Methylbutanoyl Coenzyme A), Mitochondrial (EC 1.3.99.12), encoded by ACADSB or ACADM. PMID 11013134.
- 2-Methylcrotonoyl Coenzyme A + Water <-> (2S,3S)-3-Hydroxy-2-Methylbutanoyl Coenzyme A in the mitochondrion. 2-Methylprop-2-Enoyl Coenzyme A (2-Methylbut-2-Enoyl Coenzyme A), Mitochondrial (EC 4.2.1.17), encoded by ECHS1 or (HADHA and HADHB). PMID 9073515. MM. based on assigned short chain enoyl-CoA hydratase activity
- (2S,3S)-3-Hydroxy-2-Methylbutanoyl Coenzyme A + Nicotinamide Adenine Dinucleotide <-> 2-Methylacetoacetyl Coenzyme A + Proton + Nicotinamide Adenine Dinucleotide - Reduced in the mitochondrion. 3-Hydroxyacyl Coenzyme A Dehydrogenase (2-Methylacetoacetyl Coenzyme A), Mitochondrial (EC 1.1.1.35), encoded by HSD17B10 or EHHADH or HADH. PMID 12872843. MM. inborn deficiency enzyme causes accumulation of substrate 3-hydroxy-2-methylbutyric acid
- 2-Methylacetoacetyl Coenzyme A + Coenzyme A <-> Acetyl Coenzyme A + Propanoyl Coenzyme A in the mitochondrion. Acetyl Coenzyme A C-Acetyltransferase, Mitochondrial (EC 2.3.1.9), encoded by ACAT1 or HADHB or ACAA2. PMID 676035. MM. 2-Methyl-3-acetoacetyl-CoA excreted into urine for patients with disease deficiency
- Acetyl Coenzyme A + L-Isoleucine -> Acetyl Isoleucine (Chemspider Id: 9964364) + Coenzyme A + Proton in the mitochondrion. Acetylation of Isoleucine, no gene assigned. PMID 24816252.
- Acetyl Coenzyme A + L-Leucine -> N-Acetylleucine + Coenzyme A + Proton in the mitochondrion. Acetylation of Leucine, no gene assigned. PMID 24816252.
- 2-Methylbutanoyl Coenzyme A + Ubiquinone-10 -> 2-Methylcrotonoyl Coenzyme A + Ubiquinol-10 in the mitochondrion. (S)-2-Methylbutanoyl Coenzyme A:Acceptor 2, 3-Oxidoreductase Valine, Leucine And Isoleucine Degradation (EC 1.3.99.12), encoded by (ACADM and ACADSB) or (ACADSB and ACADS). PMID 6401712.
- 2-Oxoglutarate + L-Leucine <-> 4-Methyl-2-Oxopentanoate + L-Glutamate in the mitochondrion. Leucine Transaminase, Mitochondrial (EC 2.6.1.6), encoded by BCAT2.
- 4-Methyl-2-Oxopentanoate + Coenzyme A + Nicotinamide Adenine Dinucleotide -> Carbon Dioxide + Isovaleryl Coenzyme A + Nicotinamide Adenine Dinucleotide - Reduced in the mitochondrion. 2-Oxoisovalerate Dehydrogenase (Acylating (EC 1.2.1, 1.2.1.25), encoded by DBT and BCKDHB and BCKDHA and DLD.
- Flavin Adenine Dinucleotide Oxidized + Isovaleryl Coenzyme A -> 3-Methylbut-2-Enoyl Coenzyme A + Flavin Adenine Dinucleotide Reduced in the mitochondrion. Acyl Coenzyme A Dehydrogenase (Isovaleryl Coenzyme A), Mitochondrial (EC 1.3.99.10), encoded by IVD. PMID 9214289.
- 3-Methylbut-2-Enoyl Coenzyme A + Adenosine Triphosphate + Bicarbonate -> Trans-3-Methylglutaconyl Coenzyme A + Adenosine Diphosphate + Proton + Orthophosphate in the mitochondrion. Methylcrotonoyl Coenzyme A Carboxylase, Mitochondrial (EC 6.4.1.4), encoded by MCCC1 and MCCC2.
- Trans-3-Methylglutaconyl Coenzyme A + Water -> 3-Methyl-Glutaconate + Coenzyme A + Proton in the mitochondrion. Formation of 3-Methyl-Glutaconate, no gene assigned. The branched-chain organic acid, 3-methylglutaconic acid, is an intermediate (as the CoA thioester) in the leucine degradative pathway as well as the mevalonate shunt, a pathway that links isoprenoid metabolism with mitochondrial acetyl-CoA metabolism. Because the majority of patients with abnormal 3-methylglutaconic aciduria or acidemia appear to have normal leucine metabolism, we have speculated that some patients with 3-methylglutaconic aciduria may have defects of polyisoprenoid or sterol biosynthesis leading to overflow of isoprenoid precursors to 3-methylglutaconate via the mevalonate sh
- Trans-3-Methylglutaconyl Coenzyme A + Water <-> Hydroxymethylglutaryl Coenzyme A in the mitochondrion. Methylglutaconyl Coenzyme A Hydratase (Reversible), Mitochondrial (EC 4.2.1.18), encoded by AUH.
- Isovaleryl Coenzyme A + Ubiquinone-10 -> 3-Methylbut-2-Enoyl Coenzyme A + Ubiquinol-10 in the mitochondrion. 3-Methylbutanoyl Coenzyme A: (Acceptor) 2, 3-Oxidoreductase Valine, Leucine And Isoleucine Degradation (EC 1.3.99.10), encoded by ACADM or IVD.
- 2-Oxoglutarate + L-Valine <-> 3-Methyl-2-Oxobutanoate + L-Glutamate in the mitochondrion. Valine Transaminase, Mitochondiral (EC 2.6.1.42), encoded by BCAT2.
- 3-Methyl-2-Oxobutanoate + Coenzyme A + Nicotinamide Adenine Dinucleotide -> Carbon Dioxide + Isobutyryl Coenzyme A + Nicotinamide Adenine Dinucleotide - Reduced in the mitochondrion. 2-Oxoisovalerate Dehydrogenase (Acylating (EC 1.2.1.25), encoded by DBT and BCKDHB and BCKDHA and DLD.
- Flavin Adenine Dinucleotide Oxidized + Isobutyryl Coenzyme A -> 2-Methylprop-2-Enoyl Coenzyme A + Flavin Adenine Dinucleotide Reduced in the mitochondrion. Acyl Coenzyme A Dehydrogenase (Isobutyryl Coenzyme A), Mitochondrial (EC 1.3.99.12), encoded by ACADM or ACAD8. PMID 11013134.
- 2-Methylprop-2-Enoyl Coenzyme A + Water <-> (S)-3-Hydroxyisobutyryl Coenzyme A in the mitochondrion. 3-Hydroxyacyl Coenzyme A Dehydratase (3-Hydroxyisobutyryl Coenzyme A), Mitochondrial (EC 4.2.1.17), encoded by ECHS1 or (HADHA and HADHB). PMID 9073515. MM. based on assigned short chain enoyl-CoA hydratase activity
- (S)-3-Hydroxyisobutyryl Coenzyme A + Water -> 3-Hydroxy-2-Methylpropanoate + Coenzyme A + Proton in the mitochondrion. 3-Hydroxyisobutyryl Coenzyme A Hydrolase, Mitochondrial (EC 3.1.2.4), no gene assigned. PMID 8824301.
- 3-Hydroxy-2-Methylpropanoate + Nicotinamide Adenine Dinucleotide <-> 2-Methyl-3-Oxopropanoate + Proton + Nicotinamide Adenine Dinucleotide - Reduced in the mitochondrion. 3-Hydroxyisobutyrate Dehydrogenase, Mitochondrial (EC 1.1.1.31), encoded by HIBADH. PMID 7527207.
- 2-Methyl-3-Oxopropanoate + Coenzyme A + Nicotinamide Adenine Dinucleotide -> Carbon Dioxide + Nicotinamide Adenine Dinucleotide - Reduced + Propanoyl Coenzyme A in the mitochondrion. Methylmalonate-Semialdehyde Dehydrogenase (EC 1.2.1.27), encoded by ALDH6A1. TV Also converts propanal to propanoyl-CoA
- 2-Methyl-3-Oxopropanoate + Coenzyme A + Nicotinamide Adenine Dinucleotide -> Proton + (R)-Methylmalonyl Coenzyme A + Nicotinamide Adenine Dinucleotide - Reduced in the mitochondrion. Malonate-Semialdehyde Dehydrogenase (Acetylating), Mitochondrial (EC 1.2.1.18), no gene assigned. PMID 1527093. MM. biochemical activity measured in rat, sequence similarity found in human
- (R)-Methylmalonyl Coenzyme A <-> (S)-Methylmalonyl Coenzyme A in the mitochondrion. Methylmalonyl Coenzyme A Epimerase/Racemase (EC 5.1.99.1), encoded by MCEE. PMID 11481338.
- Proton + (S)-Methylmalonyl Coenzyme A -> Carbon Dioxide + Propanoyl Coenzyme A in the mitochondrion. Methylmalonyl Coenzyme A Decarboxylase, Mitochondrial (EC 4.1.1.9), encoded by MLYCD. JLR mitochondrial isoform - NCD
- Water + (S)-Methylmalonyl Coenzyme A <-> Methylmalonate + Coenzyme A + Proton in the mitochondrion. (S)-Methylmalonyl Coenzyme A Hydrolase (EC 3.1.2.17), no gene assigned.
- 2-Methyl-3-Oxopropanoate + Water + Nicotinamide Adenine Dinucleotide <-> Methylmalonate + 2 Proton + Nicotinamide Adenine Dinucleotide - Reduced in the mitochondrion. (S)-Methylmalonate Semialdehyde:NAD+ Oxidoreductase Valine, Leucine And Isoleucine Degradation (EC 1.2.1.3), encoded by ALDH3A2 or ALDH2 or ALDH1B1 or ALDH9A1 or ALDH7A1.
- (R)-Methylmalonyl Coenzyme A <-> Succinyl Coenzyme A in the mitochondrion. Methylmalonyl Coenzyme A Mutase (EC 5.4.99.2), encoded by MMUT. PMID 8990001.
- Acetoacetate + Succinyl Coenzyme A -> Acetoacetyl Coenzyme A + Succinate in the mitochondrion. 3-Oxoacid Coa-Transferase (EC 2.8.3.5), encoded by OXCT1 or OXCT2.
- Isobutyryl Coenzyme A + Ubiquinone-10 -> 2-Methylprop-2-Enoyl Coenzyme A + Ubiquinol-10 in the mitochondrion. 2-Methylpropanoyl Coenzyme A:Oxygen 2, 3-Oxidoreductase Valine, Leucine And Isoleucine Degradation (EC 1.3.99.2), encoded by ACADS.

Subsystem: Valine, leucine, and isoleucine metabolism